One subsystem of reduced_model_S9 (LewisLabUCSD/iCHO3K), a genome-scale metabolic model of an organism or community that the file does not name: 23 reactions and 25 genes.

1. 2-Aminoacrylate hydrolysis, EC 4.3.1.17
   h2o + 2-aminoacrylate => ammonium + pyruvate  (cytosol)
   Genes: Sds or Sdsl

2. L-Serine:pyruvate aminotransferase Glycine, serine and threonine metabolism EC:2.6.1.51
   pyruvate + l-serine => l-alanine + hydroxypyruvate  (cytosol)
   Genes: Agxt

3. Aldose reductase, EC 1.2.1.19, 1.2.1.23, 1.2.1.49
   h2o + nicotinamide adenine dinucleotide phosphate + methylglyoxal => 2 proton + nicotinamide adenine dinucleotide phosphate - reduced + pyruvate  (cytosol)
   Genes: Akr1b1

4. p-cumic alcohol:NAD+ oxidoreductase Glycine, serine and threonine metabolism EC:1.2.1.8
   h2o + nicotinamide adenine dinucleotide + betaine aldehyde <=> 2 proton + nicotinamide adenine dinucleotide - reduced + glycine betaine  (cytosol)
   Genes: Aldh7a1 or Aldh9a1

5. p-Cumic alcohol:NADP+ oxidoreductase Glycine, serine and threonine metabolism EC:1.2.1.8
   h2o + nicotinamide adenine dinucleotide phosphate + betaine aldehyde <=> 2 proton + nicotinamide adenine dinucleotide phosphate - reduced + glycine betaine  (cytosol)
   Genes: Aldh7a1

6. choline dehydrogenase (FAD acceptor), mitochondrial, EC 1.1.99.1
   flavin adenine dinucleotide oxidized + choline c5h14no => flavin adenine dinucleotide reduced + betaine aldehyde  (mitochondrion)
   Genes: Chdh

7. betaine-aldehyde dehydrogenase, mitochondrial, EC 1.2.1.8
   h2o + nicotinamide adenine dinucleotide + betaine aldehyde => 2 proton + nicotinamide adenine dinucleotide - reduced + glycine betaine  (mitochondrion)
   Genes: Aldh7a1

8. glycine hydroxymethyltransferase, reversible, mitochondrial, EC 2.1.2.1
   5,6,7,8-tetrahydrofolate + l-serine <=> glycine + h2o + 5,10-methylenetetrahydrofolate  (mitochondrion)
   Genes: Shmt2 or Shmt1

9. 5-aminolevulinate synthase, EC 2.3.1.37
   glycine + proton + succinyl-coa => coenzyme a + co2 + 5-amino-4-oxopentanoate  (mitochondrion)
   Genes: Alas2 or Alas1

10. glycine-cleavage complex (lipoamide), mitochondrial, EC 1.4.4.2
   glycine + proton + lipoamide c8h15nos2 <=> co2 + s aminomethyldihydrolipoamide c9h21n2os2  (mitochondrion)
   Genes: Gldc and (Gcsh or LOC100756550)

11. glycine-cleavage system (lipoamide) irreversible, mitochondrial, EC 2.1.2.10
   s aminomethyldihydrolipoamide c9h21n2os2 + 5,6,7,8-tetrahydrofolate => ammonium + dihydrolipoamide c8h17nos2 + 5,10-methylenetetrahydrofolate  (mitochondrion)
   Genes: Amt and (Gcsh or LOC100756550)

12. dihydrolipoamide dehydrogenase, EC 1.8.1, 1.8.1.4
   nicotinamide adenine dinucleotide + dihydrolipoamide c8h17nos2 <=> proton + nicotinamide adenine dinucleotide - reduced + lipoamide c8h15nos2  (mitochondrion)
   Genes: Dld and (Gcsh or LOC100756550)

13. glycine-cleavage complex (lipoylprotein), mitochondrial, EC 1.4.4.2
   glycine + proton + lipoylprotein s2x <=> co2 + s aminomethyldihydrolipoylprotein ch6ns2x  (mitochondrion)
   Genes: Gldc and (Gcsh or LOC100756550)

14. glycine-cleavage complex (lipoylprotein) irreversible, mitochondrial, EC 2.1.2.10
   5,6,7,8-tetrahydrofolate + s aminomethyldihydrolipoylprotein ch6ns2x => ammonium + 5,10-methylenetetrahydrofolate + dihydrolipolprotein h2s2x  (mitochondrion)
   Genes: Amt and (Gcsh or LOC100756550)

15. glycine-cleavage complex (lipoylprotein), mitochondrial, EC 1.8.1.4
   nicotinamide adenine dinucleotide + dihydrolipolprotein h2s2x <=> proton + nicotinamide adenine dinucleotide - reduced + lipoylprotein s2x  (mitochondrion)
   Genes: Dld or LOC100774281

16. Glycolate:Oxygen 2-Oxidoreductase
   o2 + glycolate c2h3o3 => hydrogen peroxide + glyoxylate  (cytosol)
   Genes: Hao1 or Hao2

17. phosphoglycerate dehydrogenase, EC 1.1.1.95
   nicotinamide adenine dinucleotide + 3-phospho-d-glycerate => proton + nicotinamide adenine dinucleotide - reduced + 3-phosphohydroxypyruvate  (cytosol)
   Genes: Phgdh

18. phosphoserine transaminase, EC 2.6.1.52
   l-glutamate(1-) + 3-phosphohydroxypyruvate => 2-oxoglutarate + o-phospho-l-serine  (cytosol)
   Genes: Psat1

19. phosphoserine phosphatase (L-serine), EC 3.1.3.3
   h2o + o-phospho-l-serine => phosphate + l-serine  (cytosol)
   Genes: Psph

20. glycine hydroxymethyltransferase, reversible, EC 2.1.2.1
   l-serine + 5,6,7,8-tetrahydrofolate <=> h2o + glycine + 5,10-methylenetetrahydrofolate  (cytosol)
   Genes: Shmt1

21. serine racemase, EC 5.1.1.10, 5.1.1.18
   l-serine <=> d-serine  (cytosol)
   Genes: Srr

22. L-threonine aldolase, EC 4.1.2.48, 4.1.2.5
   l-threonine => glycine + acetaldehyde  (cytosol)
   Genes: LOC100769555

23. serine-pyruvate aminotransferase
   pyruvate + l-serine => l-alanine + hydroxypyruvate  (mitochondrion)
   Genes: Agxt2

Genes: Sds, Sdsl, Alas2, Alas1, Akr1b1, Aldh7a1, Aldh9a1, Chdh, Gldc, Gcsh, LOC100756550, Amt, Dld, LOC100774281, Shmt1, Shmt2, Hao1, Hao2, Phgdh, Psat1, Psph, Agxt, Srr, LOC100769555, Agxt2

Subsystem: GLYCINE, SERINE, ALANINE AND THREONINE METABOLISM